One subsystem of MGYG000311145.gff (ParkinsonLab/ChickenGIT_modeling), a genome-scale metabolic model of an organism or community that the file does not name: 11 reactions and 2 genes.

reaction | equation | compartment | EC | gene rule | PMID
4-hydroxybenzaldehyde:NAD+ oxidoreductase | H2O + NAD + p-Hydroxybenzaldehyde ⇌ 2 H+ + NADH + 4-Hydroxybenzoate | cytosol | 1.2.1.28 | - | -
4-Hydroxybenzaldehyde:NADP+ oxidoreductase | H2O + NADP + p-Hydroxybenzaldehyde ⇌ 2 H+ + NADPH + 4-Hydroxybenzoate | cytosol | 1.2.1.7 | MGYG000311145_1_8085_9359 | -
Benzaldehyde:NAD+ oxidoreductase | H2O + NAD + Benzaldehyde ⇌ 2 H+ + NADH + Benzoate | cytosol | 1.2.1.28 | MGYG000311145_19_13905_15338 | -
benzaldehyde:NADP+ oxidoreductase | H2O + NADP + Benzaldehyde ⇌ 2 H+ + NADPH + Benzoate | cytosol | 1.2.1.7 | MGYG000311145_1_8085_9359 | -
p-Methylbenzaldehyde:NADP+ oxidoreductase | H2O + NADP + p-Tolualdehyde ⇌ 2 H+ + NADPH + Toluate | cytosol | 1.2.1.7 | MGYG000311145_19_13905_15338 or MGYG000311145_1_8085_9359 | -
Benzaldehyde dehydrogenase | H2O + NAD + p-Tolualdehyde ⇌ 2 H+ + NADH + Toluate | cytosol | 1.2.1.7 | MGYG000311145_1_8085_9359 | -
rxn03934 | H2O + NADP + o-Tolualdehyde ⇌ 2 H+ + NADPH + o-Toluate | cytosol | 1.2.1.7 | MGYG000311145_19_13905_15338 or MGYG000311145_1_8085_9359 | -
rxn03935 | H2O + NADP + m-Tolualdehyde ⇌ 2 H+ + NADPH + m-toluate | cytosol | 1.2.1.7 | MGYG000311145_19_13905_15338 or MGYG000311145_1_8085_9359 | -
Benzaldehyde dehydrogenase | H2O + NAD + m-Tolualdehyde ⇌ 2 H+ + NADH + m-toluate | cytosol | 1.2.1.7 | MGYG000311145_1_8085_9359 | -
3-hydroxybenzaldehyde:NADP+ oxidoreductase | H2O + NADP + 3-Hydroxybenzaldehyde ⇌ 2 H+ + NADPH + 3-Hydroxybenzoate | cytosol | 1.2.1.7 | MGYG000311145_1_8085_9359 | -
3-hydroxybenzaldehyde:NAD+ oxidoreductase | H2O + NAD + 3-Hydroxybenzaldehyde ⇌ 2 H+ + NADH + 3-Hydroxybenzoate | cytosol | 1.2.1.28 | - | -

Genes: MGYG000311145_1_8085_9359, MGYG000311145_19_13905_15338

Subsystem: mandelate degradation I